One subsystem of SRR9220474.asm1 (Gibbons-Lab/2021_microbiome_course_data), a genome-scale metabolic model of an organism or community that the file does not name: 3 reactions and 4 genes.
The model file names no subsystems; reactions are grouped by the subsystem or pathway that their identifiers have in BiGG, VMH, KEGG or MetaCyc, so a group may be only a fragment of its pathway.

- ATP + Glycine + 5-Phospho-beta-D-ribosylamine ⇌ ADP + N1-(5-Phospho-D-ribosyl)glycinamide + H+ + Phosphate in the cytosol. Phosphoribosylamine---glycine ligase (EC 6.3.4.13), encoded by k141_26_267.
- ATP + 2-(Formamido)-N1-(5-phospho-D-ribosyl)acetamidine → ADP + 5-amino-1-(5-phospho-D-ribosyl)imidazole + Phosphate + H+ in the cytosol. Phosphoribosylformylglycinamidine cyclo-ligase (EC 6.3.3.1), encoded by k141_26_266.
- 5-amino-1-(5-phospho-D-ribosyl)imidazole + ATP + CO2 + H2O → 5-amino-1-(5-phospho-D-ribosyl)imidazole-4-carboxylate + ADP + 2 H+ + Phosphate in the cytosol. Phosphoribosylaminoimidazole carboxylase  ATP dependent, encoded by k141_26_276 and k141_26_277.

Subsystem: Purine metabolism (De novo)